AGORA2 Lactococcus lactis subsp lactis KF147: Fatty acid oxidation
Organism: Lactococcus lactis subsp lactis KF147
8 reactions and 9 genes.
Reactions are grouped by the subsystem they have in other AGORA2 strains.

1. acetyl-CoA C-acyltransferase (butanoyl-CoA) (r), EC 2.3.1.16
   Acetyl-CoA + Butanoyl-CoA <-> 3-Oxohexanoyl-CoA + CoA  (cytoplasm)
   Genes: LLKF_RS09765 or LLKF_RS08510 or LLKF_RS08510 or LLKF_RS09765

2. acetyl-CoA C-acyltransferase (hexanoyl-CoA) (r), EC 2.3.1.16
   Acetyl-CoA + Hexanoyl-CoA (n-C6:0CoA) <-> 3-Oxooctanoyl-CoA + CoA  (cytoplasm)
   Genes: LLKF_RS09765 or LLKF_RS08510

3. acetyl-CoA C-acyltransferase (octanoyl-CoA) (r), EC 2.3.1.16
   Acetyl-CoA + Octanoyl-CoA (n-C8:0CoA) <-> 3-Oxodecanoyl-CoA + CoA  (cytoplasm)
   Genes: LLKF_RS09765 or LLKF_RS08510

4. acetyl-CoA C-acyltransferase (decanoyl-CoA) (r), EC 2.3.1.16
   Acetyl-CoA + Decanoyl-CoA (n-C10:0CoA) <-> 3-Oxododecanoyl-CoA + CoA  (cytoplasm)
   Genes: LLKF_RS09765 or LLKF_RS08510

5. acetyl-CoA C-acyltransferase (dodecanoyl-CoA) (r), EC 2.3.1.16
   Acetyl-CoA + Dodecanoyl-CoA (n-C12:0CoA) <-> 3-Oxotetradecanoyl-CoA + CoA  (cytoplasm)
   Genes: LLKF_RS08510 or LLKF_RS09765

6. acetyl-CoA C-acyltransferase (tetradecanoyl-CoA) (r), EC 2.3.1.16
   Acetyl-CoA + Tetradecanoyl-CoA (n-C14:0CoA) <-> 3-oxopalmitoyl-CoA(4-) + CoA  (cytoplasm)
   Genes: LLKF_RS08510 or LLKF_RS09765

7. Acetyl Coenzyme A Acp Transacylase, EC 2.3.1.38
   acyl carrier protein + Acetyl-CoA <-> Acetyl-ACP + CoA  (cytoplasm)
   Genes: LLKF_RS04060 and LLKF_RS04080

8. Malonyl Coenzyme A-Acp Transacylase, EC 2.3.1.85
   acyl carrier protein + Malonyl-CoA <-> CoA + Malonyl-[acyl-carrier protein]  (cytoplasm)
   Genes: LLKF_RS04070 or LLKF_RS06185 or LLKF_RS06170 or LLKF_RS06160 or LLKF_RS06165